AGORA 1.03 Corynebacterium ureicelerivorans: Propanoate metabolism
Organism: Corynebacterium ureicelerivorans
10 reactions and 14 genes.

1. 2-Hydroxybutyrate:NAD+ Oxidoreductase, EC 1.1.1.27
   2-Hydroxybutyrate + NAD+ <=> 2-Oxobutanoate + H+ + NADH  (cytosol)
   Genes: g.244935.CDS.902

2. 2-Oxobutanoate formate lyase, EC 2.3.1, 2.3.1.54
   2-Oxobutanoate + CoA => Formate + Propanoyl-CoA  (cytosol)
   Genes: g.244935.CDS.1087 or g.244935.CDS.1287

3. Phosphate acetyltransferase, EC 2.3.1.222, 2.3.1.8
   phosphate + Propanoyl-CoA => CoA + Propanoyl phosphate  (cytosol)
   Genes: g.244935.CDS.1629

4. Propionate kinase, EC 2.7.2.15
   ADP + Propanoyl phosphate <=> ATP + propionate  (cytosol)
   Genes: g.244935.CDS.1988

5. S 2 Methyl 3 oxopropanoyl CoA pyruvate carboxyltransferase
   (S)-methylmalonyl-CoA(5-) + pyruvate <=> Oxaloacetate + Propanoyl-CoA  (cytosol)
   Genes: g.244935.CDS.1509

6. Malonyl CoA pyruvate carboxytransferase
   Malonyl-CoA + pyruvate <=> Acetyl-CoA + Oxaloacetate  (cytosol)
   Genes: g.244935.CDS.1509

7. Acetoacetyl Coenzyme A:Acetate Coa-Transferase, EC 6.2.1.16
   acetoacetate + ATP + CoA => Acetoacetyl-CoA + AMP + Diphosphate  (cytosol)
   Genes: (g.244935.CDS.647 or g.244935.CDS.1248 or g.244935.CDS.1639 or g.244935.CDS.330 or g.244935.CDS.516) and unknown gene

8. 2-Methylisocitrate Dehydratase, EC 4.2.1.99
   (Z)-but-2-ene-1,2,3-tricarboxylate + H2O <=> (2S,3R)-3-hydroxybutane-1,2,3-tricarboxylate  (cytosol)
   Genes: g.244935.CDS.1966

9. (S)-Methylmalonyl-CoA hydrolase
   H2O + (S)-methylmalonyl-CoA(5-) => Methylmalonate + CoA + H+  (cytosol)
   Genes: g.244935.CDS.1513

10. 3-Oxopropanoate:NADP+ oxidoreductase (decarboxylating, CoA-acetylating)
   CoA + 3-oxopropanoate + NADP+ <=> H+ + Malonyl-CoA + NADPH  (cytosol)
   Genes: g.244935.CDS.584

Genes: g.244935.CDS.902, g.244935.CDS.647, g.244935.CDS.1248, g.244935.CDS.1639, g.244935.CDS.330, g.244935.CDS.516, g.244935.CDS.1509, g.244935.CDS.1966, g.244935.CDS.1513, g.244935.CDS.584, g.244935.CDS.1087, g.244935.CDS.1287, g.244935.CDS.1988, g.244935.CDS.1629